Path2Models BMID000000140721: Folate biosynthesis
Organism: Shigella flexneri serotype 5b (strain 8401)
29 reactions and 30 genes.
The model assigns no subsystems; reactions are grouped by the KEGG pathway of their KEGG reaction, so a group may be only a fragment of its pathway. Arrows are two-way because the pipeline did not curate directions.

1. dihydrofolate:NAD+ oxidoreductase, EC 1.5.1.3
   H(+) + NADH(2-) + folate <=> dihydrofolate(2-) + NAD(+)  (intracellular)
   Genes: SFV_0042

2. 5,6,7,8-tetrahydrofolate:NAD+ oxidoreductase, EC 1.5.1.3
   H(+) + NADH(2-) + dihydrofolate(2-) <=> (6S)-5,6,7,8-tetrahydrofolate + NAD(+)  (intracellular)
   Genes: SFV_0042 or SFV_1621

3. 5,6,7,8-tetrahydrofolate:NAD+ oxidoreductase, EC 1.5.1.3
   2 H(+) + 2 NADH(2-) + folate <=> (6S)-5,6,7,8-tetrahydrofolate + 2 NAD(+)  (intracellular)
   Genes: SFV_0042

4. 5,6,7,8-tetrahydrofolate:NADP+ oxidoreductase, EC 1.5.1.3
   H(+) + dihydrofolate(2-) + NADPH <=> NADP(+) + (6S)-5,6,7,8-tetrahydrofolate  (intracellular)
   Genes: SFV_0042 or SFV_1621 or MetaCyc_GHZM_42_MONOMER

5. dihydrofolate:NADP+ oxidoreductase, EC 1.5.1.3
   H(+) + NADPH + folate <=> dihydrofolate(2-) + NADP(+)  (intracellular)
   Genes: SFV_0042

6. 7,8-dihydropteroate:L-glutamate ligase (ADP-forming), EC 6.3.2.12, 6.3.2.17
   H(+) + dihydrofolate(2-) + ADP + phosphate <=> ATP + L-glutamate + 7,8-dihydropteroate  (intracellular)
   Genes: SFV_2384 or MetaCyc_GHZM_2380_MONOMER

7. 2-amino-4-hydroxy-6-hydroxymethyl-7,8-dihydropteridine-diphosphate:4-aminobenzoate 2-amino-4-hydroxydihydropteridine-6-methenyltransferase, EC 2.5.1.15
   2-Amino-4-hydroxy-6-hydroxymethyl-7,8-dihydropteridine diphosphate + 4-aminobenzoate <=> diphosphate(3-) + 7,8-dihydropteroate  (intracellular)
   Genes: SFV_3207 or MetaCyc_GHZM_3203_MONOMER

8. 2-amino-4-hydroxy-6-hydroxymethyl-7,8-dihydropteridine:4-aminobenzoate 2-amino-4-hydroxydihydropteridine-6-methenyltransferase, EC 2.5.1.15
   H2O + 7,8-dihydropteroate <=> 4-aminobenzoate + 2-amino-6-(hydroxymethyl)-7,8-dihydropteridin-4-ol  (intracellular)
   Genes: SFV_3207

9. ATP:2-amino-4-hydroxy-6-hydroxymethyl-7,8-dihydropteridine 6'-pyrophosphotransferase, EC 2.7.6.3
   H(+) + 2-Amino-4-hydroxy-6-hydroxymethyl-7,8-dihydropteridine diphosphate + AMP <=> ATP + 2-amino-6-(hydroxymethyl)-7,8-dihydropteridin-4-ol  (intracellular)
   Genes: SFV_0127 or MetaCyc_GHZM_126_MONOMER

10. 2-amino-4-hydroxy-6-(D-erythro-1,2,3-trihydroxypropyl)-7,8-dihydropteridine glycolaldehyde-lyase, EC 4.1.2.25
   7,8-dihydroneopterin <=> glycolaldehyde + 2-amino-6-(hydroxymethyl)-7,8-dihydropteridin-4-ol  (intracellular)
   Genes: SFV_3098 or MetaCyc_GHZM_3094_MONOMER

11. 4-amino-4-deoxychorismate pyruvate-lyase, EC 4.1.3.38
   H(+) + pyruvate + 4-aminobenzoate <=> 4-amino-4-deoxychorismate(1-)  (intracellular)
   Genes: SFV_1116 or MetaCyc_GHZM_1115_MONOMER

12. chorismate:L-glutamine aminotransferase, EC 2.6.1.85
   chorismate(2-) + L-glutamine zwitterion <=> 4-amino-4-deoxychorismate(1-) + L-glutamate  (intracellular)
   Genes: SFV_1417 or SFV_3366 or MetaCyc_GHZM_1415_MONOMER or MetaCyc_GHZM_3362_MONOMER

13. Tetrahydrofolyl-[Glu](n):L-glutamate gamma-ligase (ADP-forming), EC 6.3.2.17
   Tetrahydrofolyl-[Glu](n) + ATP + L-glutamate <=> Tetrahydrofolyl-[Glu](n) + ADP + phosphate  (intracellular)
   Genes: SFV_2384

14. Tetrahydrofolate:L-glutamate gamma-ligase (ADP-forming), EC 6.3.2.17
   ATP + (6S)-5,6,7,8-tetrahydrofolate + L-glutamate <=> a tetrahydrofolate-glutamate + ADP + phosphate  (intracellular)
   Genes: SFV_2384

15. GTP 8,9-lyase (cyclic pyranopterin monophosphate-forming), EC 4.1.99.18
   H2O + GTP <=> diphosphate(3-) + cyclic pyranopterin monophosphate hydrate  (intracellular)
   Genes: SFV_0764 or SFV_0766

16. R09395
   cyclic pyranopterin monophosphate hydrate + 2 a sulfur acceptor <=> Molybdopterin  (intracellular)
   Genes: SFV_0767 or SFV_0768

17. R04638, EC 3.6.1.-, 3.6.1.n4
   H2O + 7,8-dihydroneopterin 3'-triphosphate(4-) <=> H(+) + diphosphate(3-) + 7,8-dihydroneopterin 3'-phosphate(2-)  (intracellular)
   Genes: MetaCyc_GHZM_1864_MONOMER

18. R04621, EC 3.6.1.-
   phosphate + 7,8-dihydroneopterin <=> 7,8-dihydroneopterin 3'-phosphate(2-) + H2O  (intracellular)

19. 5,6,7,8-tetrahydrofolate:NADP+ oxidoreductase, EC 1.5.1.3
   2 H(+) + 2 NADPH + folate <=> 2 NADP(+) + (6S)-5,6,7,8-tetrahydrofolate  (intracellular)
   Genes: SFV_0042

20. 7-aminomethyl-7-carbaguanine:NADP+ oxidoreductase, EC 1.7.1.13
   3 H(+) + 7-cyano-7-deazaguanine + 2 NADPH <=> 7-ammoniomethyl-7-deazaguanine + 2 NADP(+)  (intracellular)
   Genes: SFV_2663 or MetaCyc_GHZM_2659_MONOMER

21. GTP 8,9-hydrolase, EC 3.5.4.16
   H(+) + H2O + GTP <=> Formamidopyrimidine nucleoside triphosphate  (intracellular)
   Genes: SFV_2228

22. formamidopyrimidine nucleoside triphosphate amidohydrolase, EC 3.5.4.16
   H2O + Formamidopyrimidine nucleoside triphosphate <=> 2 H(+) + formate + triaminopyrimidine triphosphate  (intracellular)
   Genes: SFV_2228

23. 2,5-Diaminopyrimidine nucleoside triphosphate mutase, EC 3.5.4.16
   H(+) + triaminopyrimidine triphosphate <=> 2,5-Diamino-6-(5'-triphosphoryl-3',4'-trihydroxy-2'-oxopentyl)- amino-4-oxopyrimidine  (intracellular)
   Genes: SFV_2228

24. 2-Amino-4-hydroxy-6-(erythro-1,2,3-trihydroxypropyl) dihydropteridine triphosphate hydrolase, EC 3.5.4.16
   H(+) + H2O + 7,8-dihydroneopterin 3'-triphosphate(4-) <=> 2,5-Diamino-6-(5'-triphosphoryl-3',4'-trihydroxy-2'-oxopentyl)- amino-4-oxopyrimidine  (intracellular)
   Genes: SFV_2228

25. 7-carboxy-7-carbaguanine:ammonia ligase (ADP-forming), EC 6.3.4.20
   H(+) + H2O + 7-cyano-7-deazaguanine + ADP + phosphate <=> NH4(+) + ATP + 7-carboxy-7-deazaguanine  (intracellular)
   Genes: SFV_0418

26. 6-carboxy-5,6,7,8-tetrahydropterin ammonia-lyase, EC 4.3.99.3
   H(+) + 6-carboxy-5,6,7,8-tetrahydropterin <=> NH4(+) + 7-carboxy-7-deazaguanine  (intracellular)
   Genes: SFV_2678

27. 2-Amino-4-hydroxy-6-(erythro-1,2,3-trihydroxypropyl) dihydropteridine triphosphate phosphohydrolase (alkaline optimum), EC 3.1.3.1
   3 H2O + 7,8-dihydroneopterin 3'-triphosphate(4-) <=> 2 H(+) + 3 phosphate + 7,8-dihydroneopterin  (intracellular)
   Genes: SFV_0346

28. 2-amino-4-hydroxy-6-(erythro-1,2,3-trihydroxypropyl) dihydropteridine triphosphate lyase, EC 4.2.3.12
   H(+) + triphosphate(4-) + 6-pyruvoyl-5,6,7,8-tetrahydropterin <=> H(+) + 7,8-dihydroneopterin 3'-triphosphate(4-)  (intracellular)
   Genes: SFV_2740 or MetaCyc_GHZM_2736_MONOMER

29. 7,8-dihydroneopterin 3'-triphosphate acetaldehyde-lyase (6-carboxy-5,6,7,8-tetrahydropterin and triphosphate-forming), EC 4.1.2.50
   H(+) + H2O + 7,8-dihydroneopterin 3'-triphosphate(4-) <=> 2 H(+) + 6-carboxy-5,6,7,8-tetrahydropterin + triphosphate(4-) + acetaldehyde  (intracellular)
   Genes: SFV_2740

Genes: SFV_0042, SFV_1621, MetaCyc_GHZM_42_MONOMER, SFV_1417, SFV_3366, MetaCyc_GHZM_1415_MONOMER, MetaCyc_GHZM_3362_MONOMER, SFV_1116, MetaCyc_GHZM_1115_MONOMER, SFV_2384, MetaCyc_GHZM_2380_MONOMER, SFV_3207, MetaCyc_GHZM_3203_MONOMER, SFV_0127, MetaCyc_GHZM_126_MONOMER, SFV_3098, MetaCyc_GHZM_3094_MONOMER, SFV_2228, SFV_0346, SFV_2740, MetaCyc_GHZM_2736_MONOMER, SFV_0764, SFV_0766, SFV_0767, SFV_0768, SFV_2678, SFV_0418, SFV_2663, MetaCyc_GHZM_2659_MONOMER, MetaCyc_GHZM_1864_MONOMER